Arginine and proline metabolism in Wolbachia endosymbiont of Trichogramma pretiosum wTpre
Subsystem of EMBL GEMs Wolbachia endosymbiont of Trichogramma pretiosum wTpre, a genome-scale metabolic model of Wolbachia endosymbiont of Trichogramma pretiosum wTpre. It holds 9 reactions and 6 genes.
The model file names no subsystems; reactions are grouped by the subsystem or pathway that their identifiers have in BiGG, VMH, KEGG or MetaCyc, so a group may be only a fragment of its pathway.

- 4-Aminobutanoate + 2-Oxoglutarate -> L-Glutamate + Succinic semialdehyde in the cytosol. 4-aminobutyrate transaminase (EC 2.6.1.19), encoded by WP_068652303.1.
- N2-Acetyl-L-ornithine + 2-Oxoglutarate <-> N-Acetyl-L-glutamate 5-semialdehyde + L-Glutamate in the cytosol. Acetylornithine transaminase (EC 2.6.1.11), encoded by WP_068652236.1 or WP_068652303.1.
- N-Acetyl-L-glutamate 5-semialdehyde + NADP+ + Phosphate <-> N-Acetyl-L-glutamyl 5-phosphate + H+ + NADPH in the cytosol. N-acetyl-g-glutamyl-phosphate reductase (EC 1.2.1.38), no gene assigned.
- N-Acetyl-L-glutamate + ATP -> N-Acetyl-L-glutamyl 5-phosphate + ADP in the cytosol. Acetylglutamate kinase (EC 2.7.2.8), encoded by WP_068652593.1.
- 2 ATP + L-Glutamine + H2O + Bicarbonate -> 2 ADP + Carbamoyl phosphate + L-Glutamate + 2 H+ + Phosphate in the cytosol. Carbamoyl-phosphate synthase (glutamine-hydrolysing) (EC 6.3.5.5), encoded by WP_068651684.1 or WP_068652125.1 or (WP_068651684.1 and WP_068652125.1).
- 2-Oxoglutarate + Ornithine -> L-Glutamate + L-Glutamate 5-semialdehyde in the cytosol. Ornithine transaminase (EC 2.6.1.13), encoded by WP_068652236.1.
- L-Glutamate 5-semialdehyde -> 1-Pyrroline-5-carboxylate + H+ + H2O in the cytosol. L-glutamate 5-semialdehyde dehydratase (spontaneous), spontaneous (no gene).
- 1-Pyrroline-5-carboxylate + 2 H2O + NAD+ -> L-Glutamate + H+ + NADH in the cytosol. 1-pyrroline-5-carboxylate dehydrogenase (EC 1.5.1.12), encoded by WP_068651777.1.
- FAD + L-Proline -> 1-Pyrroline-5-carboxylate + FADH2 + H+ in the cytosol. Proline dehydrogenase (EC 1.5.99.8), encoded by WP_068651777.1.